Sulfur metabolism in Yersinia enterocolitica subsp. palearctica Y11
Subsystem of KBase model GCF_000253175.1, a genome-scale metabolic model of Yersinia enterocolitica subsp. palearctica Y11. It holds 4 reactions and 4 genes.
The model file names no subsystems; reactions are grouped by the subsystem or pathway that their identifiers have in BiGG, VMH, KEGG or MetaCyc, so a group may be only a fragment of its pathway.

1. AMP,sulfite:thioredoxin-disulfide oxidoreductase(adenosine-5'-phosphosulfate-forming) (rxn05256_c0), EC 1.8.4.10
   APS + trdrd → AMP + H+ + Sulfite + trdox  (cytosol)
   Genes: Y11_RS10800

2. thiosulfate:cyanide sulfurtranserase (rxn01416_c0), EC 2.8.1.1
   HCN + H2S2O3 ⇌ H+ + Sulfite + Thiocyanate  (cytosol)
   Genes: glpE [Y11_RS15085]

3. hydrogen-sulfide:NADP+ oxidoreductase (rxn00623_c0), EC 1.8.1.2, 1.8.2.2
   3 H2O + 3 NADP + H2S ⇌ 3 NADPH + 3 H+ + Sulfite  (cytosol)
   Genes: cysI [Y11_RS10805] and cysJ [Y11_RS10810]

4. adenosine 3',5'-bisphosphate,sulfite:oxidized-thioredoxin oxidoreductase (3'-phosphoadenosine-5'-phosphosulfate -forming) (rxn05239_c0), EC 1.8.4.8
   3-phosphoadenylylsulfate + trdrd → Adenosine 3-5-bisphosphate + H+ + Sulfite + trdox  (cytosol)
   Genes: Y11_RS10800

Genes: Y11_RS10800, glpE, cysI, cysJ